213.62 (emmamglass/PATHGENN): Purine metabolism
Organism: Helicobacter cinaedi
53 reactions and 52 genes.
The model file names no subsystems; reactions are grouped by the subsystem or pathway that their identifiers have in BiGG, VMH, KEGG or MetaCyc, so a group may be only a fragment of its pathway.
The model names genes by KEGG entries, such as rhl:LPU83_pLPU83d0820. These are probably homologs, not this organism's own genes.

1. Adenylate Cyclase, Nucleus (rxn35429_c), EC 4.6.1.1
   ATP → cAMP + PPi + H+  (cytosol)
   Genes: rhl:LPU83_pLPU83d0820 or oxy:HCG48_24790 or bjp:RN69_12020 or sulr:B649_05835 or lfs:HFV01_24045

2. Adenosine 3',5'-Phosphate 5'-Nucleotidohydrolase, Nucleus (rxn35432_c), EC 3.1.4.17, 3.1.4.53
   H2O + cAMP → AMP + H+  (cytosol)
   Genes: vni:VIBNI_B0581

3. Guanylate Cyclase, Nucleus (rxn35443_c), EC 4.6.1.1, 4.6.1.2
   GTP → cGMP + PPi + H+  (cytosol)
   Genes: rhl:LPU83_pLPU83d0820 or oxy:HCG48_24790 or bjp:RN69_12020 or sulr:B649_05835 or lfs:HFV01_24045

4. Sulfate Adenylyltransferase (rxn33490_c), EC 2.7.7.4
   APS + PPi → Sulfate + ATP  (cytosol)
   Genes: ccoi:YSU_00810 or bra:BRADO1063 or rpt:Rpal_0824 or alc:OTEC02_13865 or ckl:CKL_1795 or mai:MICA_2054 or fpla:A4U99_03100

5. Adenylylsulfate Kinase (rxn27688_c), EC 2.7.1.25
   ATP + APS ⇌ 3-phosphoadenylylsulfate + ADP + H+  (cytosol)
   Genes: bra:BRADO1063 or rpt:Rpal_0824 or gni:GNIT_1188 or mai:MICA_2054 or fpla:A4U99_03100

6. XTP pyrophosphohydrolase (rxn01962_c), EC 3.6.1.-, 3.6.1.19, 3.6.1.66
   XTP + H2O → XMP + PPi + 2 H+  (cytosol)
   Genes: hcb:HCBAA847_1040 or hhm:BN341_17700

7. Gmp Synthetase (rxn27919_c), EC 6.3.4.1, 6.3.5.2
   ATP + NH3 + XMP → PPi + AMP + 3 H+ + GMP  (cytosol)
   Genes: pel:SAR11G3_00916 or hcb:HCBAA847_0923

8. 5'-AMP nucleotidase (rxn30908_c), EC 3.1.3.5
   H2O + GMP ⇌ Guanosine + Phosphate  (cytosol)
   Genes: mdv:C5Q96_06450 or hcb:HCBAA847_0548 or tnr:Thena_1171

9. Guanylate Kinase (rxn32176_c), EC 2.7.4.8
   ATP + H+ + GMP ⇌ ADP + GDP  (cytosol)
   Genes: hcp:HCN_1861

10. GMP synthase (rxn38134_c), EC 6.3.5.2
   H2O + ATP + L-Glutamine + XMP → PPi + AMP + L-Glutamate + 3 H+ + GMP  (cytosol)
   Genes: pel:SAR11G3_00916 or hcb:HCBAA847_0923

11. Xanthosine 5'-Phosphate Phosphohydrolase (rxn33762_c), EC 3.1.3.5
   H2O + XMP → Xanthosine + Phosphate  (cytosol)
   Genes: mdv:C5Q96_06450 or hcb:HCBAA847_0548 or tnr:Thena_1171

12. IMP dehydrogenase (rxn27944_c), EC 1.1.1.205
   H2O + NAD + IMP ⇌ NADH + H+ + XMP  (cytosol)
   Genes: hcp:HCN_0165 or cau:Caur_0616

13. GTP diphosphohydrolase (diphosphate-forming) (rxn33568_c), EC 3.6.1.19, 3.6.1.8
   H2O + GTP → GMP + PPi + 2 H+  (cytosol)
   Genes: hcb:HCBAA847_1040 or hhm:BN341_17700

14. 3.6.4.9-RXN (rxn38233_c), EC 3.6.1.15, 3.6.1.3, 3.6.1.5
   H2O + ATP → ADP + Phosphate + H+  (cytosol)
   Genes: rub:GBA63_18945 or hcp:HCN_1814 or mep:MPQ_1427 or hcp:HCN_0073 or bfx:BC359_08535

15. 5-carboxyamino-1-(5-phospho-D-ribosyl)imidazole carboxymutase (rxn05115_c), EC 5.4.99.18
   5'-Phosphoribosyl-4-carboxy-5-aminoimidazole → 5-phosphoribosyl-5-carboxyaminoimidazole + H+  (cytosol)
   Genes: hcp:HCN_0397

16. APS:ATP adenylyltransferase (rxn35431_c), EC 2.7.7.53
   ATP + APS → AppppA + Sulfate + H+  (cytosol)
   Genes: marm:YQ22_15820 or hcb:HCBAA847_0696

17. ADP:ATP adenylyltransferase (rxn35428_c), EC 2.7.7.53
   ATP + ADP → Phosphate + H+ + AppppA  (cytosol)
   Genes: marm:YQ22_15820 or hcb:HCBAA847_0696

18. Adp-Ribose Pyrophosphatase (rxn28560_c), EC 3.6.1.-, 3.6.1.13, 3.6.1.21
   ADPribose + H2O → AMP + 2 H+ + ribose-5-phosphate  (cytosol)
   Genes: hyj:FHG12_17575

19. ADENPRIBOSYLTRAN-RXN (rxn38024_c), EC 2.4.2.7, 2.4.2.8
   Adenine + PRPP → PPi + AMP + H+  (cytosol)
   Genes: hcp:HCN_1238 or syf:Synpcc7942_2454

20. Diphosphate 5-Phospho-Alpha-D-Ribosyltransferase (rxn32386_c), EC 2.4.2.22, 2.4.2.7, 2.4.2.8
   Guanine + PRPP → PPi + H+ + GMP  (cytosol)
   Genes: hcp:HCN_1238 or syf:Synpcc7942_2454

21. 1-(5'-Phosphoribosyl)-5-Amino-4-Imidazolecarboxamide:Pyrophosphate Phosphoribosyltransferase (rxn03039_c), EC 2.4.2.7
   5-Amino-4-imidazolecarboxyamide + PRPP → AICAR + PPi + H+  (cytosol)
   Genes: hcp:HCN_1238 or syf:Synpcc7942_2454

22. 6-N-(1,2-Dicarboxyethyl)Amp Amp-Lyase (rxn35698_c), EC 4.3.2.2
   SAICAR ⇌ AICAR + Fumarate  (cytosol)
   Genes: hcb:HCBAA847_0478

23. 6-N-(1,2-dicarboxyethyl)AMP AMP-lyase (rxn27708_c), EC 4.3.2.2
   Adenylosuccinate ⇌ AMP + Fumarate  (cytosol)
   Genes: hcb:HCBAA847_0478

24. 10-Formyltetrahydrofolate:5'-phosphoribosyl-5-amino-4- (rxn27692_c), EC 2.1.2.3
   10-Formyltetrahydrofolate + AICAR ⇌ FAICAR + Tetrahydrofolate  (cytosol)
   Genes: hcp:HCN_1493

25. Phosphoribosylglycinamide Formyltransferase (rxn32750_c), EC 2.1.2.2
   10-Formyltetrahydrofolate + GAR ⇌ H+ + Tetrahydrofolate + N-Formyl-GAR  (cytosol)
   Genes: hcb:HCBAA847_1701

26. Phosphoribosylformylglycinamidine Synthase (rxn32174_c), EC 6.3.5.3
   L-Glutamine + N-Formyl-GAR + H2O + ATP → ADP + 5'-Phosphoribosylformylglycinamidine + Phosphate + L-Glutamate + H+  (cytosol)
   Genes: stur:STURON_00990 or taci:TDSAC_1210

27. Phosphoribosylformylglycinamidine Cyclo-Ligase (rxn32851_c), EC 6.3.3.1
   ATP + 5'-Phosphoribosylformylglycinamidine ⇌ AIR + ADP + Phosphate + H+  (cytosol)
   Genes: hcb:HCBAA847_2250

28. IMP 1,2-hydrolase (decyclizing) (rxn30710_c), EC 2.1.2.3, 3.5.4.10
   FAICAR → H2O + IMP  (cytosol)
   Genes: hcp:HCN_1493

29. 5'-AMP nucleotidase (rxn30907_c), EC 3.1.3.5, 3.1.3.99
   H2O + IMP ⇌ Inosine + Phosphate  (cytosol)
   Genes: mdv:C5Q96_06450 or hcb:HCBAA847_0548 or tnr:Thena_1171

30. ADENYLOSUCCINATE-SYNTHASE-RXN (rxn27686_c), EC 6.3.4.4
   GTP + L-Aspartate + IMP → Phosphate + GDP + 2 H+ + Adenylosuccinate  (cytosol)
   Genes: hcb:HCBAA847_2136

31. 5'-Nucleotidase (rxn31973_c), EC 3.1.3.5
   H2O + AMP → Adenosine + Phosphate  (cytosol)
   Genes: mdv:C5Q96_06450 or hcb:HCBAA847_0548 or tnr:Thena_1171

32. 2'-Deoxyadenosine 5'-monophosphate phosphohydrolase (rxn33474_c), EC 3.1.3.5
   dAMP + H2O → Deoxyadenosine + Phosphate  (cytosol)
   Genes: mdv:C5Q96_06450 or hcb:HCBAA847_0548 or hsc:HVS_02535 or tnr:Thena_1171

33. Phosphoribosylaminoimidazole-Succinocarboxamide Synthetase (rxn37546_c), EC 6.3.2.6
   ATP + L-Aspartate + 5'-Phosphoribosyl-4-carboxy-5-aminoimidazole → ADP + Phosphate + 2 H+ + SAICAR  (cytosol)
   Genes: hcp:HCN_0745

34. 2'-Deoxyguanosine 5'-diphosphate:oxidized-thioredoxin (rxn30429_c), EC 1.17.4.1
   GDP + trdrd ⇌ H2O + dGDP + trdox  (cytosol)
   Genes: hcp:HCN_0896 or hcp:HCN_0319

35. Dgmp Phosphotransferase (rxn32939_c), EC 2.7.4.12, 2.7.4.8
   ATP + H+ + dGMP ⇌ dGDP + ADP  (cytosol)
   Genes: hcp:HCN_1861

36. Dgdp Phosphotransferase (rxn33383_c), EC 2.7.4.6
   ATP + dGDP ⇌ ADP + dGTP  (cytosol)
   Genes: hcb:HCBAA847_2092

37. 2'-Deoxyguanosine 5'-triphosphate diphosphohydrolase (rxn32974_c), EC 3.6.1.-, 3.6.1.19
   dGTP + H2O → dGMP + PPi + 2 H+  (cytosol)
   Genes: hcb:HCBAA847_1040 or hhm:BN341_17700

38. 2'-Deoxyguanosine 5'-monophosphate phosphohydrolase (rxn32378_c), EC 3.1.3.5
   H2O + dGMP → Deoxyguanosine + Phosphate  (cytosol)
   Genes: mdv:C5Q96_06450 or hcb:HCBAA847_0548 or hsc:HVS_02535 or tnr:Thena_1171

39. 2'-Deoxyadenosine 5'-diphosphate:oxidized-thioredoxin (rxn30428_c), EC 1.17.4.1
   ADP + trdrd ⇌ dADP + H2O + trdox  (cytosol)
   Genes: hcp:HCN_0896 or hcp:HCN_0319

40. Atp:Damp Phosphotransferase (rxn32473_c), EC 2.7.4.11, 2.7.4.3
   ATP + H+ + dAMP ⇌ ADP + dADP  (cytosol)
   Genes: hcb:HCBAA847_0987

41. Dadp Phosphotransferase (rxn31847_c), EC 2.7.4.6
   ATP + dADP ⇌ dATP + ADP  (cytosol)
   Genes: hcb:HCBAA847_2092

42. Glutamine Ribosylpyrophosphate 5-Phosphate Amidotransferase (rxn28100_c), EC 2.4.2.14
   H2O + L-Glutamine + PRPP → PPi + L-Glutamate + H+ + 5-Phosphoribosylamine  (cytosol)
   Genes: hcp:HCN_1499

43. Phosphoribosylglycinamide Synthetase (rxn27916_c), EC 6.3.4.13
   5-Phosphoribosylamine + ATP + Glycine → ADP + Phosphate + H+ + GAR  (cytosol)
   Genes: hcp:HCN_0325

44. Adenylokinase (rxn27685_c), EC 2.7.4.3
   ATP + AMP + H+ ⇌ 2 ADP  (cytosol)
   Genes: hcb:HCBAA847_0987

45. Gtp Diphosphokinase (rxn33193_c), EC 2.7.6.5
   ATP + GTP ⇌ AMP + 2 H+ + Guanosine 5'-triphosphate,3'-diphosphate  (cytosol)
   Genes: hcb:HCBAA847_0369

46. Guanosine-5'-Triphosphate,3'-Diphosphate Pyrophosphatase (rxn33412_c), EC 3.6.1.11, 3.6.1.40
   Guanosine 5'-triphosphate,3'-diphosphate + H2O → Guanosine 3',5'-bis(diphosphate) + Phosphate + H+  (cytosol)
   Genes: hcp:HCN_0142

47. Guanosine-3',5'-bis(diphosphate) 3'-pyrophosphohydrolase (rxn33062_c), EC 3.1.7.2
   H2O + Guanosine 3',5'-bis(diphosphate) → PPi + GDP  (cytosol)
   Genes: hcb:HCBAA847_0369

48. ATP:IDP phosphotransferase (rxn33573_c), EC 2.7.4.6
   IDP + ATP ⇌ ADP + ITP  (cytosol)
   Genes: hcb:HCBAA847_2092

49. Inosine 5'-triphosphate pyrophosphohydrolase (rxn32148_c), EC 3.6.1.-, 3.6.1.19, 3.6.1.8
   ITP + H2O → IMP + PPi + 2 H+  (cytosol)
   Genes: hcb:HCBAA847_1040 or hhm:BN341_17700

50. ATP:ADP phosphatransferase (rxn14393_c)
   →
   Genes: hcb:HCBAA847_2092 Closed in the default model.

51. Gdp Phosphotransferase (rxn33024_c), EC 2.7.4.6
   ATP + GDP ⇌ ADP + GTP  (cytosol)
   Genes: hcb:HCBAA847_2092

52. Atp:Didp Phosphotransferase (rxn02517_c), EC 2.7.4.6
   dIDP + ATP ⇌ dITP + ADP  (cytosol)
   Genes: hcb:HCBAA847_2092

53. 2'-Deoxyinosine-5'-triphosphate pyrophosphohydrolase (rxn02518_c), EC 3.6.1.-, 3.6.1.19
   dITP + H2O → dIMP + PPi + 2 H+  (cytosol)
   Genes: hcb:HCBAA847_1040 or hhm:BN341_17700

Genes: stur:STURON_00990, taci:TDSAC_1210, rhl:LPU83_pLPU83d0820, oxy:HCG48_24790, bjp:RN69_12020, sulr:B649_05835, lfs:HFV01_24045, ccoi:YSU_00810, bra:BRADO1063, rpt:Rpal_0824, alc:OTEC02_13865, ckl:CKL_1795, mai:MICA_2054, fpla:A4U99_03100, gni:GNIT_1188, hcb:HCBAA847_1040, hhm:BN341_17700, rub:GBA63_18945, hcp:HCN_1814, mep:MPQ_1427, hcp:HCN_0073, bfx:BC359_08535, hcp:HCN_0397, marm:YQ22_15820, hcb:HCBAA847_0696, hcb:HCBAA847_0478, hcp:HCN_1493, hcb:HCBAA847_1701, hyj:FHG12_17575, hcp:HCN_1238, syf:Synpcc7942_2454, pel:SAR11G3_00916, hcb:HCBAA847_0923, hcb:HCBAA847_2250, hcp:HCN_0325, mdv:C5Q96_06450, hcb:HCBAA847_0548, tnr:Thena_1171, hsc:HVS_02535, vni:VIBNI_B0581, hcp:HCN_1861, hcp:HCN_0745, hcp:HCN_0165, cau:Caur_0616, hcp:HCN_0896, hcp:HCN_0319, hcp:HCN_0142, hcp:HCN_1499, hcb:HCBAA847_0987, hcb:HCBAA847_2136, hcb:HCBAA847_0369, hcb:HCBAA847_2092